Vitamin A metabolism in Homo sapiens
Subsystem of Generic genome-scale metabolic model of Homo sapiens (QuantitativeBiology/ai-hackathon-humangem), a genome-scale metabolic model of Homo sapiens. It holds 10 reactions and 7 genes.

1. Lecithin Retinol Acyltransferase, EC 2.3.1.135
   PC-LD pool + retinol → 2-lysolecithin pool + retinyl-ester  (cytosol)
   Genes: LRAT
   Evidence: PMID 14596594, 1503811, 15474300
   MetaNetX MNXR101235

2. Lecithin Retinol Acyltransferase (11-Cis), EC 1.14.14.1
   11-cis-retinol + PC-LD pool → 2-lysolecithin pool + retinyl-ester  (cytosol)
   Evidence: PMID 1503811
   MetaNetX MNXR101236

3. Lecithin Retinol Acyltransferase (9-Cis), EC 5.4.99.7
   9-cis-retinol + PC-LD pool → 2-lysolecithin pool + fatty acid 9-cis-retinol  (cytosol)
   Evidence: PMID 1503811
   MetaNetX MNXR101238

4. Retinol Dehydrogenase (9-Cis, NADPH), EC 1.1.1.105
   9-cis-retinol + NADP+ → 9-cis-retinal + H+ + NADPH  (cytosol)
   Genes: RDH11 or RDH8 or RDH12 or RDH13 or RDH14
   Evidence: PMID 12226107, 12372410, 12435598, 1503811, 15258582, 15322982
   Rhea 54917, 54916; KEGG R08383; MetaNetX MNXR103442

5. glutathione transferase (9-cis-retinal), EC 2.5.1.18
   9-cis-retinal + H+ + NADPH + O2 → 4-OH-retinal + H2O + NADP+  (cytosol)
   Evidence: PMID 9647871
   MetaNetX MNXR103569

6. glutathione transferase (11-cis-retinal), EC 2.5.1.18
   11-cis-retinal + H+ + NADPH + O2 → 4-OH-9-cis-retinal + H2O + NADP+  (cytosol)
   Evidence: PMID 9647871
   MetaNetX MNXR103567

7. Glucuronosyltransferase, EC 2.4.1.17
   UDP-glucuronate + Rac-5,6-Epoxy-Retinoate → rac-5,6-epoxy-retinoyl-beta-D-glucuronide + UDP  (cytosol)
   Genes: UGT1A1
   Evidence: PMID 10702251
   MetaNetX MNXR103625

8. prostaglandin-endoperoxide synthase (Vitamin A2), EC 1.14.99.1
   H2O + 2 NAD+ + Vitamin A2 ⇌ 3 H+ + 2 NADH + All-Trans-3,4-Didehydroretinoate  (cytosol)
   Evidence: PMID 9647871
   MetaNetX MNXR103629

9. catechol O-methyltransferase (13,14-Epoxy-Retinol), EC 2.1.1.6
   13,14-Epoxy-Retinol ⇌ 14-Hydroxy-4,14-Retro-Retinol  (cytosol)
   Evidence: PMID 9647871
   MetaNetX MNXR103640

10. 13,14-Epoxy-Retinol hydrolysis
   H2O + 13,14-Epoxy-Retinol ⇌ 13,14-Dihydroxy-Retinol  (cytosol)
   Evidence: PMID 7642543
   MetaNetX MNXR103679